One subsystem of AGORA2 Lactobacillus jensenii SJ 7A US, a genome-scale metabolic model of Lactobacillus jensenii SJ 7A US, version 2.01: 6 reactions and 13 genes.
Reactions are grouped by the subsystem they have in other AGORA2 strains.

reaction | equation | compartment | EC | gene rule | PMID
6-phospho-beta-galactosidase | Water + Lactose 6-phosphate <=> 6-Phospho-D-galactose + beta D-glucose | cytoplasm | 3.2.1.85 | HMPREF0527_RS02895 or lacG [WP_006584679.1] | -
Galactokinase | ATP + D-Galactose => ADP + D-galactopyranose 1-phosphate + proton | cytoplasm | 2.7.1.6 | HMPREF0527_RS01480 or BUE77_RS03000 [WP_006585025.1] | -
Galactose-1-Phosphate Uridylyltransferase | D-galactopyranose 1-phosphate + proton + UTP <=> Diphosphate + UDP-D-galactose(2-) | cytoplasm | 2.7.7.10, 2.7.7.64 | BUE77_RS03010 [WP_006585023.1] or HMPREF0527_RS01470 or HMPREF0527_RS01660 or HMPREF0527_RS04465 | -
UDPglucose 4-Epimerase | UDPglucose <=> UDP-D-galactose(2-) | cytoplasm | 5.1.3.2 | HMPREF0527_RS01475 or HMPREF0527_RS06290 | -
UTP-Glucose-1-Phosphate Uridylyltransferase | D-Glucose 1-phosphate + proton + UTP <=> Diphosphate + UDPglucose | cytoplasm | 2.7.7.9 | WP_006585034.1 or HMPREF0527_RS01545 | -
1,4-Lactone hydroxyacylhydrolase | 1,4-Lactone + Water <=> 4-Hydroxyacid + proton | cytoplasm | - | pth [WP_006585232.1] | -

Genes: HMPREF0527_RS02895, lacG, HMPREF0527_RS01480, BUE77_RS03000, BUE77_RS03010, HMPREF0527_RS01470, HMPREF0527_RS01660, HMPREF0527_RS04465, WP_006585034.1, HMPREF0527_RS01545, pth, HMPREF0527_RS01475, HMPREF0527_RS06290

Subsystem: Galactose metabolism